One subsystem of EX_glc__D_e10.0-EX_glu__L_e8.33Context_Model (extrevaro/e-merlin), a genome-scale metabolic model of Escherichia coli str. K-12 substr. MG1655: 8 reactions and 8 genes.
The model file names no subsystems; reactions are grouped by the subsystem or pathway that their identifiers have in BiGG, VMH, KEGG or MetaCyc, so a group may be only a fragment of its pathway.

1. Cysteinyl-tRNA synthetase, EC 6.1.1.15, 6.1.1.16
   ATP C10H12N5O13P3 + L-Cysteine + TRNA(Cys) -> AMP C10H12N5O7P + L-Cysteinyl-tRNA(Cys) + Diphosphate  (cytosol)
   Genes: cysS

2. Glutaminyl-tRNA synthetase, EC 6.1.1.18
   ATP C10H12N5O13P3 + L-Glutamine + TRNA(Gln) -> AMP C10H12N5O7P + L-Glutaminyl-tRNA(Gln) + Diphosphate  (cytosol)
   Genes: glnS

3. Isoleucyl-tRNA synthetase, EC 6.1.1.5
   ATP C10H12N5O13P3 + L-Isoleucine + TRNA(Ile) -> AMP C10H12N5O7P + L-Isoleucyl-tRNA(Ile) + Diphosphate  (cytosol)
   Genes: ileS

4. Methionyl-tRNA synthetase, EC 6.1.1.10
   ATP C10H12N5O13P3 + L-Methionine + TRNA(Met) -> AMP C10H12N5O7P + L-Methionyl-tRNA (Met) + Diphosphate  (cytosol)
   Genes: metG

5. Lysyl-tRNA synthetase, EC 6.1.1.6
   ATP C10H12N5O13P3 + L-Lysine + TRNA(Lys) -> AMP C10H12N5O7P + L-Lysine-tRNA (Lys) + Diphosphate  (cytosol)
   Genes: lysS or lysU

6. Seryl-tRNA synthetase, EC 6.1.1.11
   ATP C10H12N5O13P3 + L-Serine + TRNA(Ser) -> AMP C10H12N5O7P + Diphosphate + L-Seryl-tRNA(Ser)  (cytosol)
   Genes: serS

7. Seryl-tRNA synthetase (selenocystein), EC 6.1.1.11
   ATP C10H12N5O13P3 + L-Serine + TRNA(SeCys) -> AMP C10H12N5O7P + Diphosphate + L-Seryl-tRNA(Sec)  (cytosol)
   Genes: serS

8. Selenocysteine synthase, EC 2.9.1.1
   Selenophosphate + L-Seryl-tRNA(Sec) -> H+ + Phosphate + L-Selenocysteinyl-tRNA(Sec)  (cytosol)
   Genes: selA

Genes: cysS, glnS, ileS, metG, lysS, lysU, selA, serS

Subsystem: tRNA charging